One subsystem of Result_E_coli_K12_iJO1366 (ankueken/SCC), a genome-scale metabolic model of Escherichia coli str. K-12 substr. MG1655: 23 reactions and 24 genes.

1. 3-deoxy-D-arabino-heptulosonate 7-phosphate synthetase, EC 4.1.2.15
   D-Erythrose 4-phosphate + H2O + Phosphoenolpyruvate => 2-Dehydro-3-deoxy-D-arabino-heptonate 7-phosphate + Phosphate  (cytosol)
   Genes: aroF [b2601] or aroG [b0754] or aroH [b1704]

2. 3-dehydroquinate synthase, EC 4.2.3.4
   2-Dehydro-3-deoxy-D-arabino-heptonate 7-phosphate => 3-Dehydroquinate + Phosphate  (cytosol)
   Genes: aroB [b3389]

3. 3-dehydroquinate dehydratase, irreversible, EC 4.2.1.10
   3-Dehydroquinate => 3-Dehydroshikimate + H2O  (cytosol)
   Genes: aroD [b1693]

4. shikimate dehydrogenase, EC 1.1.1.25
   3-Dehydroshikimate + H+ + NADPH <=> NADP+ + Shikimate  (cytosol)
   Genes: ydiB [b1692] or aroE [b3281]

5. shikimate kinase, EC 2.7.1.71
   ATP + Shikimate => ADP + H+ + Shikimate 5-phosphate  (cytosol)
   Genes: aroK [b3390] or aroL [b0388]

6. 3-phosphoshikimate 1-carboxyvinyltransferase, EC 2.5.1.19
   Phosphoenolpyruvate + Shikimate 5-phosphate <=> 5-O-(1-Carboxyvinyl)-3-phosphoshikimate + Phosphate  (cytosol)
   Genes: aroA [b0908]

7. chorismate synthase, EC 4.2.3.5
   5-O-(1-Carboxyvinyl)-3-phosphoshikimate => chorismate + Phosphate  (cytosol)
   Genes: aroC [b2329]

8. anthranilate synthase, EC 4.1.3.27
   chorismate + L-Glutamine => Anthranilate + L-Glutamate + H+ + Pyruvate  (cytosol)
   Genes: trpD [b1263] and trpE [b1264]

9. acetyl-CoA:anthranilate acetyltransferase, EC 2.3.1.118
   Acetyl-CoA + Anthranilate => N-Acetylanthranilate + CoA  (cytosol)
   Genes: nhoA [b1463]

10. anthranilate phosphoribosyltransferase, EC 2.4.2.18
   Anthranilate + 5-Phospho-alpha-D-ribose 1-diphosphate => Diphosphate + N-(5-Phospho-D-ribosyl)anthranilate  (cytosol)
   Genes: trpD [b1263]

11. phosphoribosylanthranilate isomerase (irreversible), EC 5.3.1.24
   N-(5-Phospho-D-ribosyl)anthranilate => 1-(2-Carboxyphenylamino)-1-deoxy-D-ribulose 5-phosphate  (cytosol)
   Genes: trpC [b1262]

12. indole-3-glycerol-phosphate synthase, EC 4.1.1.48
   1-(2-Carboxyphenylamino)-1-deoxy-D-ribulose 5-phosphate + H+ => C'-(3-Indolyl)-glycerol 3-phosphate + CO2 + H2O  (cytosol)
   Genes: trpC [b1262]

13. tryptophan synthase (indoleglycerol phosphate), EC 4.2.1.20
   C'-(3-Indolyl)-glycerol 3-phosphate + L-Serine => Glyceraldehyde 3-phosphate + H2O + L-Tryptophan  (cytosol)
   Genes: trpA [b1260] and trpB [b1261]

14. Tryptophanase (L-tryptophan), EC 4.1.99.1
   H2O + L-Tryptophan <=> Indole + Ammonium + Pyruvate  (cytosol)
   Genes: tnaA [b3708]

15. tryptophan synthase (indole), EC 4.2.1.20
   Indole + L-Serine => H2O + L-Tryptophan  (cytosol)
   Genes: trpA [b1260] and trpB [b1261]

16. tryptophan synthase (indoleglycerol phosphate), EC 4.2.1.20
   C'-(3-Indolyl)-glycerol 3-phosphate => Glyceraldehyde 3-phosphate + Indole  (cytosol)
   Genes: trpA [b1260] and trpB [b1261]

17. phenylalanine transaminase, EC 2.6.1.58
   2-Oxoglutarate + L-Phenylalanine <=> L-Glutamate + Phenylpyruvate  (cytosol)
   Genes: tyrB [b4054] or aspC [b0928] or ilvE [b3770]

18. tyrosine transaminase, EC 2.6.1.5
   2-Oxoglutarate + L-Tyrosine <=> 3-(4-Hydroxyphenyl)pyruvate + L-Glutamate  (cytosol)
   Genes: tyrB [b4054] or aspC [b0928]

19. chorismate mutase, EC 5.4.99.5
   chorismate => Prephenate  (cytosol)
   Genes: pheA [b2599] or tyrA [b2600]

20. prephenate dehydrogenase, EC 1.3.1.12
   NAD+ + Prephenate => 3-(4-Hydroxyphenyl)pyruvate + CO2 + NADH  (cytosol)
   Genes: tyrA [b2600]

21. prephenate dehydratase, EC 4.2.1.51
   H+ + Prephenate => CO2 + H2O + Phenylpyruvate  (cytosol)
   Genes: pheA [b2599]

22. Quinate dehydrogenase, EC 1.1.1.24, 1.1.1.282
   NAD+ + Quinate <=> 3-Dehydroquinate + 2 H+ + NADH  (cytosol)
   Genes: ydiB [b1692]

23. phospho-L-tyrosine phosphatase (periplasmic)
   H2O + Phosphotyrosine => Phosphate + L-Tyrosine  (periplasm)
   Genes: aphA [b4055]

Subsystem: Tyrosine, Tryptophan, and Phenylalanine Metabolism